AGORA2 Lactobacillus plantarum ERR2221349: Pyrimidine synthesis
Organism: Lactobacillus plantarum ERR2221349
23 reactions and 18 genes.
Reactions are grouped by the subsystem they have in other AGORA2 strains.

1. Carbamoyl-Phosphate Synthase (Glutamine-Hydrolysing), EC 6.3.5.5
   2 ATP + L-glutamine + Water + Bicarbonate → 2 ADP + Carbamoyl phosphate + L-glutamate + 2 proton + hydrogenphosphate  (cytoplasm)
   Genes: (ERR2221349.contigs.RAST.CDS.3057 or ERR2221349.contigs.RAST.CDS.1950 or ERR2221349.contigs.RAST.CDS.2197) and (ERR2221349.contigs.RAST.CDS.1951 or ERR2221349.contigs.RAST.CDS.3056 or ERR2221349.contigs.RAST.CDS.2196)

2. aspartate carbamoyltransferase, EC 2.1.3.2
   L-aspartate + Carbamoyl phosphate → N-Carbamoyl-L-aspartate + proton + hydrogenphosphate  (cytoplasm)
   Genes: ERR2221349.contigs.RAST.CDS.3054

3. Dihydroorotase, EC 3.5.2.3
   (S)-dihydroorotate + Water ⇌ N-Carbamoyl-L-aspartate + proton  (cytoplasm)
   Genes: ERR2221349.contigs.RAST.CDS.3055

4. CTP Synthase (Glutamine), EC 6.3.4.2
   ATP + L-glutamine + Water + UTP → ADP + CTP + L-glutamate + 2 proton + hydrogenphosphate  (cytoplasm)
   Genes: ERR2221349.contigs.RAST.CDS.1922

5. dihydoorotic acid dehydrogenase (quinone8), EC 1.3.5.2
   (S)-dihydroorotate + Ubiquinone-8 → Orotate + Ubiquinol-8  (cytoplasm)
   Genes: unknown gene and ERR2221349.contigs.RAST.CDS.3058

6. Orotidine-5-phosphate pyrophosphate phosphoribosyltransferase, EC 2.4.2.10
   Orotate + 5-Phospho-alpha-D-ribose 1-diphosphate → Orotidine 5-phosphate + Diphosphate  (cytoplasm)
   Genes: ERR2221349.contigs.RAST.CDS.3060

7. Orotidine-5-Phosphate Decarboxylase, EC 4.1.1.23
   proton + Orotidine 5-phosphate → Carbon dioxide + UMP  (cytoplasm)
   Genes: ERR2221349.contigs.RAST.CDS.3059

8. dihydroorotic acid (menaquinone-8), EC 1.3.5.2
   (S)-dihydroorotate + Menaquinone 8 → Menaquinol 8 + Orotate  (cytoplasm)
   Genes: ERR2221349.contigs.RAST.CDS.3058 and unknown gene

9. Uridine Kinase (ATP:Uridine), EC 2.7.1.213, 2.7.1.48
   ATP + Uridine → ADP + proton + UMP  (cytoplasm)
   Genes: ERR2221349.contigs.RAST.CDS.2948

10. cytidine kinase (dCTP:Cytidine), EC 2.7.1.48
   Cytidine + dCTP → CMP + dCDP + proton  (cytoplasm)
   Genes: ERR2221349.contigs.RAST.CDS.2948

11. cytidine kinase (dUTP:Cytidine), EC 2.7.1.48
   Cytidine + dUTP → CMP + dUDP + proton  (cytoplasm)
   Genes: ERR2221349.contigs.RAST.CDS.2948

12. cytidine kinase (dATP:Cytidine), EC 2.7.1.48
   Cytidine + dATP → CMP + dADP + proton  (cytoplasm)
   Genes: ERR2221349.contigs.RAST.CDS.2948

13. cytidine kinase (dGTP:Cytidine), EC 2.7.1.48
   Cytidine + dGTP → CMP + dGDP + proton  (cytoplasm)
   Genes: ERR2221349.contigs.RAST.CDS.2948

14. cytidine kinase (dTTP:Cytidine), EC 2.7.1.48
   Cytidine + dTTP → CMP + dTDP + proton  (cytoplasm)
   Genes: ERR2221349.contigs.RAST.CDS.2948

15. uridine kinase (GTP:Uridine), EC 2.7.1.48
   GTP + Uridine → GDP + proton + UMP  (cytoplasm)
   Genes: ERR2221349.contigs.RAST.CDS.2948

16. uridine kinase (ITP:Uridine), EC 2.7.1.48
   ITP(3-) + Uridine → proton + IDP(3-) + UMP  (cytoplasm)
   Genes: ERR2221349.contigs.RAST.CDS.2948

17. uridine kinase (UTP:Uridine), EC 2.7.1.48
   Uridine + UTP → proton + UDP + UMP  (cytoplasm)
   Genes: ERR2221349.contigs.RAST.CDS.2948

18. uridine kinase (dCTP:Uridine), EC 2.7.1.48
   dCTP + Uridine → dCDP + proton + UMP  (cytoplasm)
   Genes: ERR2221349.contigs.RAST.CDS.2948

19. uridine kinase (dUTP:Uridine), EC 2.7.1.48
   dUTP + Uridine → dUDP + proton + UMP  (cytoplasm)
   Genes: ERR2221349.contigs.RAST.CDS.2948

20. uridine kinase (dATP:Uridine), EC 2.7.1.48
   dATP + Uridine → dADP + proton + UMP  (cytoplasm)
   Genes: ERR2221349.contigs.RAST.CDS.2948

21. uridine kinase (dGTP:Uridine), EC 2.7.1.48
   dGTP + Uridine → dGDP + proton + UMP  (cytoplasm)
   Genes: ERR2221349.contigs.RAST.CDS.2948

22. uridine kinase (dTTP:Uridine), EC 2.7.1.48
   dTTP + Uridine → dTDP + proton + UMP  (cytoplasm)
   Genes: ERR2221349.contigs.RAST.CDS.2948

23. yUMP synthetase, EC 4.2.1.70
   alpha-D-Ribose 5-phosphate + uracil ⇌ Water + Pseudouridine 5-phosphate  (cytoplasm)
   Genes: (ERR2221349.contigs.RAST.CDS.1479 and ERR2221349.contigs.RAST.CDS.1461) or (ERR2221349.contigs.RAST.CDS.2289 and unknown gene and ERR2221349.contigs.RAST.CDS.2194 and unknown gene and ERR2221349.contigs.RAST.CDS.1007 and unknown gene)

Genes: ERR2221349.contigs.RAST.CDS.3054, ERR2221349.contigs.RAST.CDS.3057, ERR2221349.contigs.RAST.CDS.1950, ERR2221349.contigs.RAST.CDS.2197, ERR2221349.contigs.RAST.CDS.1951, ERR2221349.contigs.RAST.CDS.3056, ERR2221349.contigs.RAST.CDS.2196, ERR2221349.contigs.RAST.CDS.1922, ERR2221349.contigs.RAST.CDS.3058, ERR2221349.contigs.RAST.CDS.3055, ERR2221349.contigs.RAST.CDS.3059, ERR2221349.contigs.RAST.CDS.3060, ERR2221349.contigs.RAST.CDS.2948, ERR2221349.contigs.RAST.CDS.1479, ERR2221349.contigs.RAST.CDS.1461, ERR2221349.contigs.RAST.CDS.2289, ERR2221349.contigs.RAST.CDS.2194, ERR2221349.contigs.RAST.CDS.1007